Butanoate metabolism in Saccharomyces cerevisiae S288C
Subsystem of The Consensus Genome-Scale Metabolic Model of Yeast (hongzhonglu/digital_cell_course), a genome-scale metabolic model of Saccharomyces cerevisiae S288C. It holds 4 reactions and 5 genes.

1. (R,R)-butanediol dehydrogenase, EC 1.1.1.4
   (R,R)-2,3-butanediol + NAD ⇌ (R)-acetoin + H+ + NADH  (cytoplasm)
   Genes: BDH1 [YAL060W]

2. acetaldehyde condensation, EC 4.1.1.-, 4.1.1.1, 4.1.1.43, 4.1.1.74
   2 acetaldehyde → (R)-acetoin  (cytoplasm)
   Genes: PDC6 [YGR087C] or PDC1 [YLR044C] or PDC5 [YLR134W]
   Evidence: PMID 12902239

3. Acetoacetate:CoA ligase (AMP-forming), EC 6.2.1.16
   ATP + CoA + acetoacetate → acetoacetyl-CoA + AMP + diphosphate  (cytoplasm)
   Note: added after the Biolog update (PR #149); rhea:16117;acetoacetate_C Source

4. meso-2,3-butanediol dehydrogenase, EC 1.1.1.-
   NAD + meso-2,3-butanediol ⇌ H+ + NADH + acetoin  (cytoplasm)
   Genes: BDH2 [YAL061W] or BDH1 [YAL060W]
   Note: New rxns from databases curation (PR #304)